A KEGG organism pathway
Organism: Xanthomonas citri pv. citri UI7 (Prokaryotes > Bacteria > other Gammaproteobacteria > Xanthomonas)
Genes are placed on KEGG's reference pathway by orthology. The organism may not use every step.

Reactions
- 3-Hydroxy-3-(4-methylpent-3-en-1-yl)glutaryl-CoA => 7-Methyl-3-oxo-6-octenoyl-CoA. 3-Hydroxy-3-(4-methylpent-3-en-1-yl)glutaryl-CoA <=> 7-Methyl-3-oxo-6-octenoyl-CoA + Acetate (R08090, EC 4.1.3.4). Catalysed by hydroxymethylglutaryl-CoA lyase: J159_01995.
- 7-Methyl-3-oxo-6-octenoyl-CoA => 5-Methylhex-4-enoyl-CoA. 7-Methyl-3-oxo-6-octenoyl-CoA + CoA <=> 5-Methylhex-4-enoyl-CoA + Acetyl-CoA (R08091, EC 2.3.1.16). Catalysed by acetyl-CoA acyltransferase: J159_02159.
- (2E)-5-Methylhexa-2,4-dienoyl-CoA => 3-Hydroxy-5-methylhex-4-enoyl-CoA. (2E)-5-Methylhexa-2,4-dienoyl-CoA + H2O <=> 3-Hydroxy-5-methylhex-4-enoyl-CoA (R08093, EC 4.2.1.17). Catalysed by 3-hydroxyacyl-CoA dehydrogenase / enoyl-CoA hydratase / 3-hydroxybutyryl-CoA epimerase: J159_01458.
- 3-Hydroxy-5-methylhex-4-enoyl-CoA => 5-Methyl-3-oxo-4-hexenoyl-CoA. 3-Hydroxy-5-methylhex-4-enoyl-CoA + NAD+ <=> 5-Methyl-3-oxo-4-hexenoyl-CoA + NADH + H+ (R08094, EC 1.1.1.35). Catalysed by 3-hydroxyacyl-CoA dehydrogenase / enoyl-CoA hydratase / 3-hydroxybutyryl-CoA epimerase: J159_01458.
- 5-Methyl-3-oxo-4-hexenoyl-CoA => 3-Methylcrotonyl-CoA. 5-Methyl-3-oxo-4-hexenoyl-CoA + CoA <=> 3-Methylcrotonyl-CoA + Acetyl-CoA (R08095, EC 2.3.1.16). Catalysed by acetyl-CoA acyltransferase: J159_02159.
- cis-2-Methyl-5-isopropylhexa-2,5-dienoyl-CoA => 3-Hydroxy-2,6-dimethyl-5-methylene-heptanoyl-CoA. cis-2-Methyl-5-isopropylhexa-2,5-dienoyl-CoA + H2O <=> 3-Hydroxy-2,6-dimethyl-5-methylene-heptanoyl-CoA (R06411, EC 4.2.1.17). Catalysed by 3-hydroxyacyl-CoA dehydrogenase / enoyl-CoA hydratase / 3-hydroxybutyryl-CoA epimerase: J159_01458.
- trans-2-Methyl-5-isopropylhexa-2,5-dienoyl-CoA => 3-Hydroxy-2,6-dimethyl-5-methylene-heptanoyl-CoA. trans-2-Methyl-5-isopropylhexa-2,5-dienoyl-CoA + H2O <=> 3-Hydroxy-2,6-dimethyl-5-methylene-heptanoyl-CoA (R06412, EC 4.2.1.17). Catalysed by 3-hydroxyacyl-CoA dehydrogenase / enoyl-CoA hydratase / 3-hydroxybutyryl-CoA epimerase: J159_01458.
- Links (R)-(+)-Citronellal and Citronellate. (R)-(+)-Citronellal + NAD+ + H2O <=> Citronellate + NADH + H+ (R08087, EC 1.2.1.-). Catalysed by citronellol/citronellal dehydrogenase: J159_03590.
- Links (S)-(-)-Citronellal and Citronellate. (S)-(-)-Citronellal + NAD+ + H2O <=> Citronellate + NADH + H+ (R08096, EC 1.2.1.-). Catalysed by citronellol/citronellal dehydrogenase: J159_03590.
- Links beta-Citronellol and (R)-(+)-Citronellal. beta-Citronellol + NAD+ <=> (R)-(+)-Citronellal + NADH + H+ (R10125, EC 1.1.1.-). Catalysed by citronellol/citronellal dehydrogenase: J159_03590.
- Links (-)-Citronellol and (S)-(-)-Citronellal. (-)-Citronellol + NAD+ <=> (S)-(-)-Citronellal + NADH + H+ (R10126, EC 1.1.1.-). Catalysed by citronellol/citronellal dehydrogenase: J159_03590.

The pathway described above: Pinene, camphor and geraniol degradation - Xanthomonas citri pv. citri UI7
KEGG pathway xcu00907
Class: Metabolism > Metabolism of terpenoids and polyketides
